2702.177 (emmamglass/bacterialvaginosis_interactions): Alanine, aspartate and glutamate metabolism
Organism: Gardnerella vaginalis
11 reactions and 16 genes.
The model file names no subsystems; reactions are grouped by the subsystem or pathway that their identifiers have in BiGG, VMH, KEGG or MetaCyc, so a group may be only a fragment of its pathway.
The model names genes by KEGG entries, such as gva:HMPREF0424_0465. These are probably homologs, not this organism's own genes.

- L-Aspartate ⇌ D-Aspartate in the cytosol. Aspartate Racemase (EC 5.1.1.13), encoded by gva:HMPREF0424_0465.
- Citrulline + ATP + L-Aspartate → L-Argininosuccinate + PPi + AMP + 2 H+ in the cytosol. ARGSS (EC 6.3.4.5), encoded by gvh:HMPREF9231_0963.
- L-Argininosuccinate ⇌ L-Arginine + Fumarate in the cytosol. 2-(Nomega-L-arginino)succinate arginine-lyase (fumarate-forming) (EC 4.3.2.1), encoded by gva:HMPREF0424_0675.
- H2O + L-Glutamine → NH3 + L-Glutamate in the cytosol. GLUN (EC 3.5.1.2, 3.5.1.38, 6.3.5.4), encoded by taa:NMY3_02481 or gva:HMPREF0424_0917 or gva:HMPREF0424_0918 or haxi:HAALTHF_04080n.
- NADP + 2 L-Glutamate ⇌ 2-Oxoglutarate + NADPH + L-Glutamine + H+ in the cytosol. GOGAT (EC 1.4.1.13), encoded by evi:Echvi_1243 or dms:E8L03_11935.
- H2O + NADP + L-Glutamate ⇌ NADPH + NH3 + 2-Oxoglutarate + H+ in the cytosol. Glutamate Dehydrogenase 2 (EC 1.4.1.3, 1.4.1.4), encoded by evi:Echvi_1243 or dms:E8L03_11935.
- 2-Oxoglutarate + L-Aspartate ⇌ L-Glutamate + Oxaloacetate in the cytosol. 2-oxoglutarate-glutamate aminotransferase (EC 2.6.1.1), encoded by gva:HMPREF0424_1220.
- L-Glutamine + D-fructose-6-phosphate ⇌ L-Glutamate + D-Glucosamine phosphate in the cytosol. Glucosamine--Fructose-6-Phosphate Aminotransferase (Isomerizing) (EC 2.6.1.16), encoded by gva:HMPREF0424_1065.
- ATP + NH3 + L-Glutamate → ADP + Phosphate + L-Glutamine + H+ in the cytosol. Glutamate-Ammonia Ligase (EC 6.3.1.2), encoded by gva:HMPREF0424_1112 or gva:HMPREF0424_1140.
- H2O + ATP + L-Aspartate + L-Glutamine → L-Asparagine + PPi + AMP + L-Glutamate + 2 H+ in the cytosol. AS (EC 6.3.5.4), encoded by gva:HMPREF0424_0474.
- 2-Oxoglutarate + L-Alanine ⇌ Pyruvate + L-Glutamate in the cytosol. ALT (EC 2.6.1.2), encoded by gva:HMPREF0424_0819 or gva:HMPREF0424_1311.

Genes: taa:NMY3_02481, gva:HMPREF0424_0917, gva:HMPREF0424_0918, haxi:HAALTHF_04080n, evi:Echvi_1243, dms:E8L03_11935, gva:HMPREF0424_0474, gva:HMPREF0424_1065, gva:HMPREF0424_0465, gva:HMPREF0424_1112, gva:HMPREF0424_1140, gvh:HMPREF9231_0963, gva:HMPREF0424_1220, gva:HMPREF0424_0819, gva:HMPREF0424_1311, gva:HMPREF0424_0675